AGORA2 Streptococcus agalactiae CCUG 49100: Cholesterol metabolism
Organism: Streptococcus agalactiae CCUG 49100
4 reactions and 3 genes.

1. Dimethylallyltranstransferase, EC 2.5.1.1
   Dimethylallyl diphosphate + Isopentenyl diphosphate → Geranyl diphosphate + Diphosphate  (cytosol)
   Genes: unknown genes and SAG0080_RS115570
   Rhea 22411; KEGG R01658; MetaNetX MNXR97512

2. Geranyltranstransferase, EC 2.5.1.10
   Geranyl diphosphate + Isopentenyl diphosphate → Farnesyl diphosphate + Diphosphate  (cytosol)
   Genes: unknown genes and SAG0080_RS115570) or SAG0080_RS115570
   Rhea 19364; KEGG R02003; MetaNetX MNXR99634

3. Farnesyltranstransferase, EC 2.5.1.29
   Farnesyl diphosphate + Isopentenyl diphosphate → 2-trans,6-trans,10-trans-geranylgeranyl diphosphate(3-) + Diphosphate  (cytosol)
   Genes: SAG0080_RS117485
   MetaNetX MNXR55435

4. Farnesyltranstransferase (Trans, Trans, Cis-Geranylgeranyl Diphosphate-Generating), EC 2.5.1.-
   Farnesyl diphosphate + Isopentenyl diphosphate → Diphosphate + trans,trans,cis-Geranylgeranyl diphosphate  (cytosol)
   Genes: SAG0080_RS114230
   MetaNetX MNXR99666